One subsystem of AGORA2 Enterococcus faecalis MMH594, a genome-scale metabolic model of Enterococcus faecalis MMH594, version 2.01: 6 reactions and 5 genes.

1. 3-Hydroxykynurenamine Decarboxy-Lyase, EC 1.1.1.59
   3-hydroxy-L-kynurenine + H+ -> 3-Hydroxykynurenamine + CO2  (cytosol)
   Genes: WP_002355939.1

2. Acetyl Coenzyme A C-Acetyltransferase, EC 2.3.1.9
   2 Acetyl-CoA <-> Acetoacetyl-CoA + CoA  (cytosol)

3. 5-(2-Formylethyl)-4,6-dihydroxypicolinate: NADP+ Oxidoreductase
   5-(beta-Formylethyl)-4,6-dihydroxypicolinate + H2O + NADP+ <-> 5-(beta-Carboxyethyl)-4,6-dihydroxypicolinate + 2 H+ + NADPH  (cytosol)
   Genes: EFMMH594_RS16540 or WP_002381968.1

4. 5-(2-Formylethyl)-4,6-dihydroxypicolinate: NAD+ Oxidoreductase
   5-(beta-Formylethyl)-4,6-dihydroxypicolinate + H2O + NAD+ <-> 5-(beta-Carboxyethyl)-4,6-dihydroxypicolinate + 2 H+ + NADH  (cytosol)
   Genes: EFMMH594_RS16540 or WP_002381968.1

5. 3-Hydroxyanthranilate carboxylyase
   3-hydroxyanthranilate <-> 2-Aminophenol + CO2  (cytosol)
   Genes: WP_002355939.1

6. Catalase, EC 1.11.1.6
   2 3-hydroxyanthranilate + 4 O2 -> Cinnavalininate + 2 Hydrogen peroxide + 4 H+ + 2 superoxide  (cytosol)
   Genes: WP_002379460.1 or EFMMH594_RS05055

Subsystem: Tryptophan metabolism